GCA_030284685.1 (dienerlab/2026_strain_course): guanosine nucleotides degradation III
Organism: an organism or community that the file does not name
26 reactions and 5 genes.

1. Adenosine 5'-monophosphate phosphohydrolase, EC 3.1.3.5
   H2O + AMP => Phosphate + Adenosine  (cytosol)
   Genes: JASUZV010000001_1_168 or JASUZV010000005_1_30
   KEGG R00183; MetaNetX MNXR102037

2. Adenosine:phosphate alpha-D-ribosyltransferase, EC 2.4.2.1
   Phosphate + Adenosine <=> Adenine + Ribose 1-phosphate  (cytosol)
   Genes: JASUZV010000003_1_50 or JASUZV010000003_1_53
   KEGG R01561; MetaNetX MNXR103343

3. Deoxyadenosine:orthophosphate ribosyltransferase, EC 2.4.2.1
   Phosphate + Deoxyadenosine <=> Adenine + deoxyribose-1-phosphate  (cytosol)
   Genes: JASUZV010000003_1_50 or JASUZV010000003_1_53
   KEGG R02557; MetaNetX MNXR103344

4. Deoxyguanosine:orthophosphate ribosyltransferase, EC 2.4.2.1
   Phosphate + Deoxyguanosine <=> Guanine + deoxyribose-1-phosphate  (cytosol)
   Genes: JASUZV010000001_1_67 or JASUZV010000003_1_50 or JASUZV010000003_1_53
   KEGG R01969; MetaNetX MNXR103346

5. guanosine:phosphate alpha-D-ribosyltransferase, EC 2.4.2.1
   Phosphate + Guanosine <=> Ribose 1-phosphate + Guanine  (cytosol)
   Genes: JASUZV010000003_1_50 or JASUZV010000003_1_53
   KEGG R02147; MetaNetX MNXR103345

6. inosine:phosphate alpha-D-ribosyltransferase, EC 2.4.2.1
   Phosphate + Inosine <=> Ribose 1-phosphate + HYXN  (cytosol)
   Genes: JASUZV010000003_1_50 or JASUZV010000003_1_53
   KEGG R01863; MetaNetX MNXR103347

7. Deoxyinosine:orthophosphate ribosyltransferase, EC 2.4.2.1
   Phosphate + Deoxyinosine <=> HYXN + deoxyribose-1-phosphate  (cytosol)
   Genes: JASUZV010000001_1_67 or JASUZV010000003_1_50 or JASUZV010000003_1_53
   KEGG R02748; MetaNetX MNXR103348

8. deoxyuridine:orthophosphate 2-deoxy-D-ribosyltransferase, EC 2.4.2.1
   Phosphate + Deoxyuridine <=> Uracil + deoxyribose-1-phosphate  (cytosol)
   Genes: JASUZV010000001_1_67 or JASUZV010000003_1_50 or JASUZV010000003_1_53
   KEGG R02484; MetaNetX MNXR97818

9. purine-nucleoside:phosphate ribosyltransferase, EC 2.4.2.1
   Phosphate + Nebularine <=> Ribose 1-phosphate + Purine  (cytosol)
   Genes: JASUZV010000003_1_50 or JASUZV010000003_1_53
   KEGG R08368; MetaNetX MNXR103350

10. Cytidine-5'-monophosphate phosphohydrolase, EC 3.1.3.5
   H2O + CMP => Phosphate + Cytidine  (cytosol)
   Genes: JASUZV010000001_1_168 or JASUZV010000005_1_30
   KEGG R00511; MetaNetX MNXR102034

11. Uridine 5'-monophosphate phosphohydrolase, EC 3.1.3.5
   H2O + UMP => Phosphate + Uridine  (cytosol)
   Genes: JASUZV010000001_1_168 or JASUZV010000005_1_30
   KEGG R00963; MetaNetX MNXR102032

12. Inosine 5'-monophosphate phosphohydrolase, EC 3.1.3.5
   H2O + IMP => Phosphate + Inosine  (cytosol)
   Genes: JASUZV010000001_1_168 or JASUZV010000005_1_30
   KEGG R01126; MetaNetX MNXR102030

13. Guanosine 5'-monophosphate phosphohydrolase, EC 3.1.3.5
   H2O + GMP => Phosphate + Guanosine  (cytosol)
   Genes: JASUZV010000001_1_168 or JASUZV010000005_1_30
   KEGG R01227; MetaNetX MNXR100381

14. Thymidylate 5'-phosphohydrolase, EC 3.1.3.5
   H2O + dTMP => Phosphate + Thymidine  (cytosol)
   Genes: JASUZV010000001_1_168 or JASUZV010000005_1_30
   KEGG R01569; MetaNetX MNXR102035

15. 2'-Deoxycytidine 5'-monophosphate phosphohydrolase, EC 3.1.3.5
   H2O + dCMP => Phosphate + Deoxycytidine  (cytosol)
   Genes: JASUZV010000001_1_168 or JASUZV010000005_1_30
   KEGG R01664; MetaNetX MNXR102033

16. 2'-Deoxyguanosine 5'-monophosphate phosphohydrolase, EC 3.1.3.5
   H2O + dGMP => Phosphate + Deoxyguanosine  (cytosol)
   Genes: JASUZV010000001_1_168 or JASUZV010000005_1_30
   KEGG R01968; MetaNetX MNXR102038

17. 2'-Deoxyadenosine 5'-monophosphate phosphohydrolase, EC 3.1.3.5
   H2O + dAMP => Phosphate + Deoxyadenosine  (cytosol)
   Genes: JASUZV010000001_1_168 or JASUZV010000005_1_30
   KEGG R02088; MetaNetX MNXR102036

18. 2'-Deoxyuridine 5'-monophosphate phosphohydrolase, EC 3.1.3.5
   H2O + dUMP => Phosphate + Deoxyuridine  (cytosol)
   Genes: JASUZV010000001_1_168 or JASUZV010000005_1_30
   KEGG R02102; MetaNetX MNXR102028

19. Nicotinamide ribonucleotide phosphohydrolase, EC 3.1.3.5
   H2O + Nicotinamide ribonucleotide => Phosphate + N-Ribosylnicotinamide  (cytosol)
   Genes: JASUZV010000001_1_168 or JASUZV010000005_1_30
   KEGG R02323; MetaNetX MNXR101970

20. N-Ribosylnicotinamide:orthophosphate ribosyltransferase, EC 2.4.2.1
   Phosphate + N-Ribosylnicotinamide => H+ + Ribose 1-phosphate + Nicotinamide  (cytosol)
   Genes: JASUZV010000003_1_50 or JASUZV010000003_1_53
   KEGG R02294; MetaNetX MNXR103048

21. Xanthosine 5'-phosphate phosphohydrolase, EC 3.1.3.5
   H2O + XMP => Phosphate + Xanthosine  (cytosol)
   Genes: JASUZV010000001_1_168 or JASUZV010000005_1_30
   KEGG R02719; MetaNetX MNXR102029

22. Xanthosine:orthophosphate ribosyltransferase, EC 2.4.2.1
   Phosphate + Xanthosine => Ribose 1-phosphate + XAN  (cytosol)
   Genes: JASUZV010000003_1_50 or JASUZV010000003_1_53
   KEGG R02297; MetaNetX MNXR103349

23. Nicotinate D-ribonucleotide phosphohydrolase, EC 3.1.3.5
   H2O + Nicotinate ribonucleotide => Phosphate + Nicotinate D-ribonucleoside  (cytosol)
   Genes: JASUZV010000001_1_168 or JASUZV010000005_1_30
   KEGG R03346; MetaNetX MNXR102027

24. Nicotinate D-ribonucleoside:orthophosphate ribosyltransferase, EC 2.4.2.1
   Phosphate + Nicotinate D-ribonucleoside => H+ + Ribose 1-phosphate + Niacin  (cytosol)
   Genes: JASUZV010000003_1_50 or JASUZV010000003_1_53
   KEGG R02295; MetaNetX MNXR102011

25. 5'-ribonucleotide phosphohydrolase, EC 3.1.3.5
   H2O + 5'-Ribonucleotide => Phosphate + H+ + Ribonucleoside  (cytosol)
   Genes: JASUZV010000001_1_168 or JASUZV010000005_1_30
   KEGG R07297; MetaNetX MNXR110972

26. 5'-nucleotidase (dIMP), EC 3.1.3.5
   H2O + dIMP => Phosphate + Deoxyinosine  (cytosol)
   Genes: JASUZV010000001_1_168 or JASUZV010000005_1_30

Genes: JASUZV010000001_1_168, JASUZV010000005_1_30, JASUZV010000003_1_50, JASUZV010000003_1_53, JASUZV010000001_1_67